Rectum.out.p_ctg.gfa.seq.fa.len.circular.fa.160 (ParkinsonLab/ChickenGIT_modeling): streptorubin B biosynthesis
Organism: an organism or community that the file does not name
46 reactions and 4 genes.

- H+ + NADH + (2E)-Dodecenoyl-[acp] → NAD + Dodecanoyl-ACP in the cytosol. Dodecanoyl-[acyl-carrier protein]:malonyl-CoA C-acyltransferase(decarboxylating, oxoacyl- and enoyl-reducing) (EC 2.3.1.85, 2.3.1.86), encoded by Rectum_out_p_ctg_gfa_seq_fa_len_circular_249473_250849 or Rectum_out_p_ctg_gfa_seq_fa_len_circular_905913_905146 or Rectum_out_p_ctg_gfa_seq_fa_len_circular_911723_911067.
- H+ + Dodecanoyl-ACP + Malonyl-acyl-carrierprotein- → CO2 + 3-oxotetradecanoyl-acp + ACP in the cytosol. dodecanoyl-[acyl-carrier-protein]:malonyl-[acyl-carrier-protein] C-acyltransferase (decarboxylating) (EC 2.3.1.179, 2.3.1.41), encoded by Rectum_out_p_ctg_gfa_seq_fa_len_circular_249473_250849 or Rectum_out_p_ctg_gfa_seq_fa_len_circular_911040_909823 or Rectum_out_p_ctg_gfa_seq_fa_len_circular_911723_911067.
- Acetyl-CoA + ACP ⇌ CoA + Acetyl-ACP in the cytosol. acetyl-CoA:[acyl-carrier-protein] S-acetyltransferase (EC 2.3.1.85, 2.3.1.86), encoded by Rectum_out_p_ctg_gfa_seq_fa_len_circular_249473_250849 or Rectum_out_p_ctg_gfa_seq_fa_len_circular_911723_911067.
- H+ + Malonyl-acyl-carrierprotein- + Acetyl-ACP → CO2 + Acetoacetyl-ACP + ACP in the cytosol. Acyl-[acyl-carrier-protein]:malonyl-[acyl-carrier-protein] C-acyltransferase (decarboxylating) (EC 2.3.1.179, 2.3.1.41), encoded by Rectum_out_p_ctg_gfa_seq_fa_len_circular_249473_250849 or Rectum_out_p_ctg_gfa_seq_fa_len_circular_911040_909823 or Rectum_out_p_ctg_gfa_seq_fa_len_circular_911723_911067.
- (R)-3-Hydroxybutanoyl-[acyl-carrier protein] → H2O + But-2-enoyl-[acyl-carrier protein] in the cytosol. (3R)-3-Hydroxybutanoyl-[acyl-carrier-protein] hydro-lyase (EC 4.2.1.59, 4.2.1.58, 4.2.1.60, 4.2.1.61), no gene assigned.
- H+ + NADH + But-2-enoyl-[acyl-carrier protein] → NAD + Butyryl-ACP in the cytosol. Butyryl-[acyl-carrier protein]:malonyl-CoA C-acyltransferase(decarboxylating, oxoacyl- and enoyl-reducing) (EC 2.3.1.85, 2.3.1.86), encoded by Rectum_out_p_ctg_gfa_seq_fa_len_circular_249473_250849 or Rectum_out_p_ctg_gfa_seq_fa_len_circular_905913_905146 or Rectum_out_p_ctg_gfa_seq_fa_len_circular_911723_911067.
- H+ + Butyryl-ACP + Malonyl-acyl-carrierprotein- → CO2 + 3-Oxohexanoyl-[acp] + ACP in the cytosol. butyryl-[acyl-carrier protein]:malonyl-[acyl-carrier-protein] C-acyltransferase (decarboxylating) (EC 2.3.1.179, 2.3.1.41), encoded by Rectum_out_p_ctg_gfa_seq_fa_len_circular_249473_250849 or Rectum_out_p_ctg_gfa_seq_fa_len_circular_911040_909823 or Rectum_out_p_ctg_gfa_seq_fa_len_circular_911723_911067.
- (R)-3-Hydroxyacyl-[acyl-carrier protein] ⇌ H2O + But-2-enoyl-[acyl-carrier protein] in the cytosol. 3-hydroxyacyl-[acyl-carrier-protein] dehydratase (n-C4:0) (EC 4.2.1.59, 4.2.1.58, 4.2.1.60, 4.2.1.61), no gene assigned.
- D-3-Hydroxyhexanoyl-[acp] ⇌ H2O + (2E)-Hexenoyl-[acp] in the cytosol. (3R)-3-Hydroxybutanoyl-[acyl-carrier-protein] hydro-lyase (EC 2.3.1.85, 2.3.1.86), encoded by Rectum_out_p_ctg_gfa_seq_fa_len_circular_249473_250849 or Rectum_out_p_ctg_gfa_seq_fa_len_circular_911723_911067.
- H+ + NADH + (2E)-Hexenoyl-[acp] → NAD + Hexanoyl-ACP in the cytosol. Hexanoyl-[acyl-carrier protein]:malonyl-CoA C-acyltransferase(decarboxylating, oxoacyl- and enoyl-reducing) (EC 2.3.1.85, 2.3.1.86), encoded by Rectum_out_p_ctg_gfa_seq_fa_len_circular_249473_250849 or Rectum_out_p_ctg_gfa_seq_fa_len_circular_905913_905146 or Rectum_out_p_ctg_gfa_seq_fa_len_circular_911723_911067.
- H+ + Hexanoyl-ACP + Malonyl-acyl-carrierprotein- → CO2 + 3-oxooctanoyl-acp + ACP in the cytosol. hexanoyl-[acyl-carrier protein]:malonyl-[acyl-carrier-protein] C-acyltransferase (decarboxylating) (EC 2.3.1.179, 2.3.1.41), encoded by Rectum_out_p_ctg_gfa_seq_fa_len_circular_249473_250849 or Rectum_out_p_ctg_gfa_seq_fa_len_circular_911040_909823 or Rectum_out_p_ctg_gfa_seq_fa_len_circular_911723_911067.
- R-3-hydroxypalmitoyl-acyl-carrierprotein- ⇌ H2O + (2E)-Hexadecenoyl-[acp] in the cytosol. (3R)-3-Hydroxypalmitoyl-[acyl-carrier-protein] hydro-lyase (EC 2.3.1.85, 2.3.1.86), encoded by Rectum_out_p_ctg_gfa_seq_fa_len_circular_249473_250849 or Rectum_out_p_ctg_gfa_seq_fa_len_circular_911723_911067.
- H+ + NADH + (2E)-Hexadecenoyl-[acp] → NAD + hexadecanoyl-acp in the cytosol. Hexadecanoyl-[acyl-carrier protein]:malonyl-CoA C-acyltransferase(decarboxylating, oxoacyl- and enoyl-reducing) (EC 2.3.1.85, 2.3.1.86), encoded by Rectum_out_p_ctg_gfa_seq_fa_len_circular_249473_250849 or Rectum_out_p_ctg_gfa_seq_fa_len_circular_905913_905146 or Rectum_out_p_ctg_gfa_seq_fa_len_circular_911723_911067.
- H+ + NADH + (2E)-Hexadecenoyl-[acp] → NAD + Palmitoyl-ACP in the cytosol. trans hexadecenoyl-[acp] reductase (EC 1.3.1.9), encoded by Rectum_out_p_ctg_gfa_seq_fa_len_circular_905913_905146.
- H+ + Malonyl-acyl-carrierprotein- + Palmitoyl-ACP → CO2 + ACP + 3-Oxooctadecanoyl-[acyl-carrier protein] in the cytosol. 3-oxoacyl-[acyl-carrier-protein] synthase (n-C18:0) (EC 2.3.1.179, 2.3.1.41), encoded by Rectum_out_p_ctg_gfa_seq_fa_len_circular_911040_909823.
- (R)-3-Hydroxydecanoyl-[acyl-carrier protein] ⇌ H2O + (2E)-Decenoyl-[acp] in the cytosol. (3R)-3-Hydroxybutanoyl-[acyl-carrier-protein] hydro-lyase (EC 2.3.1.85, 2.3.1.86), encoded by Rectum_out_p_ctg_gfa_seq_fa_len_circular_249473_250849 or Rectum_out_p_ctg_gfa_seq_fa_len_circular_911723_911067.
- H+ + NADH + (2E)-Decenoyl-[acp] → NAD + Decanoyl-ACP in the cytosol. Decanoyl-[acyl-carrier protein]:malonyl-CoA C-acyltransferase(decarboxylating, oxoacyl- and enoyl-reducing) (EC 2.3.1.85, 2.3.1.86), encoded by Rectum_out_p_ctg_gfa_seq_fa_len_circular_249473_250849 or Rectum_out_p_ctg_gfa_seq_fa_len_circular_905913_905146 or Rectum_out_p_ctg_gfa_seq_fa_len_circular_911723_911067.
- H+ + Decanoyl-ACP + Malonyl-acyl-carrierprotein- → CO2 + 3-oxododecanoyl-acp + ACP in the cytosol. Decanoyl-[acyl-carrier protein]:malonyl-[acyl-carrier-protein] C-acyltransferase (decarboxylating) (EC 2.3.1.179, 2.3.1.41), encoded by Rectum_out_p_ctg_gfa_seq_fa_len_circular_249473_250849 or Rectum_out_p_ctg_gfa_seq_fa_len_circular_911040_909823 or Rectum_out_p_ctg_gfa_seq_fa_len_circular_911723_911067.
- (R)-3-Hydroxyoctanoyl-[acyl-carrier protein] → H2O + (2E)-Octenoyl-[acp] in the cytosol. (3R)-3-Hydroxybutanoyl-[acyl-carrier-protein] hydro-lyase (EC 2.3.1.85, 2.3.1.86), encoded by Rectum_out_p_ctg_gfa_seq_fa_len_circular_249473_250849 or Rectum_out_p_ctg_gfa_seq_fa_len_circular_911723_911067.
- H+ + NADH + (2E)-Octenoyl-[acp] → NAD + Octanoyl-ACP in the cytosol. Octanoyl-[acyl-carrier protein]:malonyl-CoA C-acyltransferase(decarboxylating, oxoacyl- and enoyl-reducing) (EC 2.3.1.85, 2.3.1.86), encoded by Rectum_out_p_ctg_gfa_seq_fa_len_circular_249473_250849 or Rectum_out_p_ctg_gfa_seq_fa_len_circular_905913_905146 or Rectum_out_p_ctg_gfa_seq_fa_len_circular_911723_911067.
- H+ + Octanoyl-ACP + Malonyl-acyl-carrierprotein- → CO2 + 3-oxodecanoyl-acp + ACP in the cytosol. Octanoyl-[acyl-carrier protein]:malonyl-[acyl-carrier-protein] C-acyltransferase (decarboxylating) (EC 2.3.1.179, 2.3.1.41), encoded by Rectum_out_p_ctg_gfa_seq_fa_len_circular_249473_250849 or Rectum_out_p_ctg_gfa_seq_fa_len_circular_911040_909823 or Rectum_out_p_ctg_gfa_seq_fa_len_circular_911723_911067.
- HMA ⇌ H2O + (2E)-Tetradecenoyl-[acp] in the cytosol. (3R)-3-Hydroxypalmitoyl-[acyl-carrier-protein] hydro-lyase (EC 2.3.1.85, 2.3.1.86), encoded by Rectum_out_p_ctg_gfa_seq_fa_len_circular_249473_250849 or Rectum_out_p_ctg_gfa_seq_fa_len_circular_911723_911067.
- H+ + NADH + (2E)-Tetradecenoyl-[acp] → NAD + Myristoyl-ACP in the cytosol. Tetradecanoyl-[acyl-carrier protein]:malonyl-CoA C-acyltransferase(decarboxylating, oxoacyl- and enoyl-reducing) (EC 2.3.1.85, 2.3.1.86), encoded by Rectum_out_p_ctg_gfa_seq_fa_len_circular_249473_250849 or Rectum_out_p_ctg_gfa_seq_fa_len_circular_905913_905146 or Rectum_out_p_ctg_gfa_seq_fa_len_circular_911723_911067.
- H+ + Myristoyl-ACP + Malonyl-acyl-carrierprotein- → CO2 + 3-oxohexadecanoyl-acp + ACP in the cytosol. Tetradecanoyl-[acyl-carrier protein]:malonyl-[acyl-carrier-protein] C-acyltransferase (decarboxylating) (EC 2.3.1.179, 2.3.1.41), encoded by Rectum_out_p_ctg_gfa_seq_fa_len_circular_249473_250849 or Rectum_out_p_ctg_gfa_seq_fa_len_circular_911040_909823 or Rectum_out_p_ctg_gfa_seq_fa_len_circular_911723_911067.
- H+ + NADH + trans-2,3-Dehydroacyl-[acyl-carrier protein] → NAD + Acyl-[acyl-carrier protein] in the cytosol. acyl-[acyl-carrier-protein]:NAD+ oxidoreductase (EC 1.3.1.9), encoded by Rectum_out_p_ctg_gfa_seq_fa_len_circular_905913_905146.
- R-3-hydroxypalmitoyl-acyl-carrierprotein- ⇌ H2O + 2-Hexadecenoyl-[acyl-carrier protein] in the cytosol. (3R)-3-Hydroxypalmitoyl-[acyl-carrier protein] hydro-lyase (EC 4.2.1.59, 4.2.1.58, 4.2.1.60, 4.2.1.61), no gene assigned.
- H+ + NADH + (2E)-Octadecenoyl-[acp] → NAD + Stearoyl-[acyl-carrier protein] in the cytosol. rxn07579 (EC 1.3.1.9), encoded by Rectum_out_p_ctg_gfa_seq_fa_len_circular_905913_905146.
- (R)-3-hydroxy-cis-dodec-5-enoyl-[acyl-carrier protein] → H2O + trans-3-cis-5-dodecenoyl-[acyl-carrier protein] in the cytosol. 3-hydroxyacyl-[acyl-carrier-protein] dehydratase (n-C12:1) (EC 4.2.1.59, 4.2.1.58, 4.2.1.60, 4.2.1.61), no gene assigned.
- H+ + NADH + trans-3-cis-5-dodecenoyl-[acyl-carrier protein] ⇌ NAD + cis-dodec-5-enoyl-[acyl-carrier protein] in the cytosol. enoyl-[acyl-carrier-protein] reductase (NADH) (n-C12:1) (EC 1.3.1.9), encoded by Rectum_out_p_ctg_gfa_seq_fa_len_circular_905913_905146.
- H+ + Malonyl-acyl-carrierprotein- + cis-dodec-5-enoyl-[acyl-carrier protein] → CO2 + ACP + 3-oxo-cis-myristol-7-eoyl-[acyl-carrier protein] in the cytosol. 3-oxoacyl-[acyl-carrier-protein] synthase (n-C14:1) (EC 2.3.1.179, 2.3.1.41), encoded by Rectum_out_p_ctg_gfa_seq_fa_len_circular_911040_909823.
- (R)-3-hydroxy-cis-myristol-7-eoyl-[acyl-carrier protein] → H2O + trans-3-cis-7-myristoleoyl-[acyl-carrier protein] in the cytosol. 3-hydroxyacyl-[acyl-carrier-protein] dehydratase (n-C14:1) (EC 4.2.1.59, 4.2.1.58, 4.2.1.60, 4.2.1.61), no gene assigned.
- H+ + NADH + trans-3-cis-7-myristoleoyl-[acyl-carrier protein] ⇌ NAD + Tetradecenoyl-ACP in the cytosol. enoyl-[acyl-carrier-protein] reductase (NADH) (n-C14:1) (EC 1.3.1.9), encoded by Rectum_out_p_ctg_gfa_seq_fa_len_circular_905913_905146.
- H+ + Malonyl-acyl-carrierprotein- + Tetradecenoyl-ACP → CO2 + ACP + 3-oxo-cis-palm-9-eoyl-[acyl-carrier protein] in the cytosol. 3-oxoacyl-[acyl-carrier-protein] synthase (n-C16:1) (EC 2.3.1.179, 2.3.1.41), encoded by Rectum_out_p_ctg_gfa_seq_fa_len_circular_911040_909823.
- (R)-3-hydroxy-cis-palm-9-eoyl-[acyl-carrier protein] → H2O + trans-3-cis-9-palmitoleoyl-[acyl-carrier protein] in the cytosol. 3-hydroxyacyl-[acyl-carrier-protein] dehydratase (n-C16:1) (EC 4.2.1.59, 4.2.1.58, 4.2.1.60, 4.2.1.61), no gene assigned.
- H+ + NADH + trans-3-cis-9-palmitoleoyl-[acyl-carrier protein] ⇌ NAD + Hexadecenoyl-ACP in the cytosol. enoyl-[acyl-carrier-protein] reductase (NADH) (n-C16:1) (EC 1.3.1.9), encoded by Rectum_out_p_ctg_gfa_seq_fa_len_circular_905913_905146.
- H+ + Malonyl-acyl-carrierprotein- + Hexadecenoyl-ACP → CO2 + ACP + 3-oxo-cis-vacc-11-enoyl-[acyl-carrier protein] in the cytosol. 3-oxoacyl-[acyl-carrier-protein] synthase (n-C18:1) (EC 2.3.1.179, 2.3.1.41), encoded by Rectum_out_p_ctg_gfa_seq_fa_len_circular_911040_909823.
- R-3-Hydroxyoctadecanoyl-acyl-carrierprotein- → H2O + trans-octadec-2-enoyl-[acyl-carrier protein] in the cytosol. 3-hydroxyacyl-[acyl-carrier-protein] dehydratase (n-C18:0) (EC 4.2.1.59, 4.2.1.58, 4.2.1.60, 4.2.1.61), no gene assigned.
- (R)-3-hydroxy-cis-vacc-11-enoyl-[acyl-carrier protein] → H2O + trans-3-cis-11-vacceoyl-[acyl-carrier protein] in the cytosol. 3-hydroxyacyl-[acyl-carrier-protein] dehydratase (n-C18:1) (EC 4.2.1.59, 4.2.1.58, 4.2.1.60, 4.2.1.61), no gene assigned.
- H+ + NADH + trans-3-cis-11-vacceoyl-[acyl-carrier protein] ⇌ NAD + Octadecenoyl-ACP in the cytosol. enoyl-[acyl-carrier-protein] reductase (NADH) (n-C18:1) (EC 1.3.1.9), encoded by Rectum_out_p_ctg_gfa_seq_fa_len_circular_905913_905146.
- H+ + Malonyl-acyl-carrierprotein- + cis-dec-3-enoyl-[acyl-carrier protein] → CO2 + ACP + 3-oxo-cis-dodec-5-enoyl-[acyl-carrier protein] in the cytosol. 3-oxoacyl-[acyl-carrier-protein] synthase (n-C12:1) (EC 2.3.1.179, 2.3.1.41), encoded by Rectum_out_p_ctg_gfa_seq_fa_len_circular_911040_909823.
- 12 H+ + 8 NADPH + 4 Malonyl-acyl-carrierprotein- + Iso-C6:0 ACP → 4 H2O + 4 CO2 + 8 NADP + 4 ACP + Iso-C14:0 ACP in the cytosol. b-ketoacyl synthetase (Iso-C14:0) (EC 2.3.1.179, 2.3.1.41), encoded by Rectum_out_p_ctg_gfa_seq_fa_len_circular_911040_909823.
- 12 H+ + 8 NADPH + 4 Malonyl-acyl-carrierprotein- + Iso-C7:0 ACP → 4 H2O + 4 CO2 + 8 NADP + 4 ACP + iso-C15:0 ACP in the cytosol. b-ketoacyl synthetase (Iso-C15:0) (EC 2.3.1.179, 2.3.1.41), encoded by Rectum_out_p_ctg_gfa_seq_fa_len_circular_911040_909823.
- 15 H+ + 10 NADPH + 5 Malonyl-acyl-carrierprotein- + Fatty Acid (n-C5:0 ACP) → 5 H2O + 5 CO2 + 10 NADP + 5 ACP + pentadecanoyl-ACP (n-C15:0ACP) in the cytosol. b-ketoacyl synthetase (C15:0) (EC 2.3.1.179, 2.3.1.41), encoded by Rectum_out_p_ctg_gfa_seq_fa_len_circular_911040_909823.
- 15 H+ + 10 NADPH + 5 Malonyl-acyl-carrierprotein- + Iso-C6:0 ACP → 5 H2O + 5 CO2 + 10 NADP + 5 ACP + Iso-C16:0 ACP in the cytosol. b-ketoacyl synthetase (Iso-C16:0) (EC 2.3.1.179, 2.3.1.41), encoded by Rectum_out_p_ctg_gfa_seq_fa_len_circular_911040_909823.
- 18 H+ + 12 NADPH + 6 Malonyl-acyl-carrierprotein- + Fatty Acid (n-C5:0 ACP) → 6 H2O + 6 CO2 + 12 NADP + 6 ACP + heptadecanoyl-ACP (n-C17:0ACP) in the cytosol. b-ketoacyl synthetase (C17:0) (EC 2.3.1.179, 2.3.1.41), encoded by Rectum_out_p_ctg_gfa_seq_fa_len_circular_911040_909823.
- H+ + Malonyl-acyl-carrierprotein- → CO2 + Acetyl-ACP in the cytosol. MALONYL-ACPDECARBOX-RXN (EC 2.3.1.179, 2.3.1.41), encoded by Rectum_out_p_ctg_gfa_seq_fa_len_circular_911040_909823.